One subsystem of Psychrobacter_cryohalolentis_S24_bc20__testmultiplegenomes.RAST.fbamodel (TheMEMOLab/SalmonMicrobialGenomeAtlas_SMGA), a genome-scale metabolic model of Psychrobacter cryohalolentis: 19 reactions and 16 genes.
The model file names no subsystems; reactions are grouped by the subsystem or pathway that their identifiers have in BiGG, VMH, KEGG or MetaCyc, so a group may be only a fragment of its pathway.

1. ATP:shikimate 3-phosphotransferase, EC 2.7.1.71
   ATP + Shikimate → ADP + H+ + 3-phosphoshikimate  (cytosol_0)
   Genes: Psychrobacter_cryohalolentis_S24_bc20__testmultiplegenomes.RAST.CDS.2349

2. Phosphoenolpyruvate 3 phosphoshikimate 5 O 1 carboxyvinyl transferase, EC 2.5.1.19
   Phosphoenolpyruvate + 3-phosphoshikimate ⇌ Phosphate + 5-O--1-Carboxyvinyl-3-phosphoshikimate  (cytosol_0)
   Genes: Psychrobacter_cryohalolentis_S24_bc20__testmultiplegenomes.RAST.CDS.1338 or Psychrobacter_cryohalolentis_S24_bc20__testmultiplegenomes.RAST.CDS.1338

3. 5 O 1 Carboxyvinyl 3 phosphoshikimate phosphate lyase chorismate forming, EC 4.2.3.5
   5-O--1-Carboxyvinyl-3-phosphoshikimate → Phosphate + Chorismate  (cytosol_0)
   Genes: Psychrobacter_cryohalolentis_S24_bc20__testmultiplegenomes.RAST.CDS.1775

4. Chorismate pyruvate-lyase (amino-accepting), EC 4.1.3.27
   L-Glutamine + Chorismate → Pyruvate + L-Glutamate + H+ + Anthranilate  (cytosol_0)
   Genes: (Psychrobacter_cryohalolentis_S24_bc20__testmultiplegenomes.RAST.CDS.2090 or Psychrobacter_cryohalolentis_S24_bc20__testmultiplegenomes.RAST.CDS.1566) and Psychrobacter_cryohalolentis_S24_bc20__testmultiplegenomes.RAST.CDS.2089

5. N 5 Phospho D ribosylanthranilate pyrophosphate phosphoribosyl transferase, EC 2.4.2.18
   Anthranilate + PRPP → PPi + H+ + N-5-phosphoribosyl-anthranilate  (cytosol_0)
   Genes: Psychrobacter_cryohalolentis_S24_bc20__testmultiplegenomes.RAST.CDS.1567

6. N-(5-Phospho-beta-D-ribosyl)anthranilate ketol-isomerase, EC 5.3.1.24
   N-5-phosphoribosyl-anthranilate ⇌ 1-(2-carboxyphenylamino)-1-deoxyribulose 5-phosphate  (cytosol_0)
   Genes: Psychrobacter_cryohalolentis_S24_bc20__testmultiplegenomes.RAST.CDS.513

7. 1 2 Carboxyphenylamino 1 deoxy D ribulose 5 phosphate carboxy lyasecyclizing, EC 4.1.1.48
   H+ + 1-(2-carboxyphenylamino)-1-deoxyribulose 5-phosphate → H2O + CO2 + Indoleglycerol phosphate  (cytosol_0)
   Genes: Psychrobacter_cryohalolentis_S24_bc20__testmultiplegenomes.RAST.CDS.1568

8. 1S 2R 1 C indol 3 ylglycerol 3 phosphate D glyceraldehyde 3 phosphate lyase, EC 4.1.2.8, 4.2.1.20
   Indoleglycerol phosphate ⇌ Glyceraldehyde3-phosphate + indol  (cytosol_0)
   Genes: Psychrobacter_cryohalolentis_S24_bc20__testmultiplegenomes.RAST.CDS.514 and Psychrobacter_cryohalolentis_S24_bc20__testmultiplegenomes.RAST.CDS.515

9. L serine hydro lyase adding indole L tryptophan forming, EC 4.2.1.122, 4.2.1.20
   L-Serine + indol → H2O + L-Tryptophan  (cytosol_0)
   Genes: Psychrobacter_cryohalolentis_S24_bc20__testmultiplegenomes.RAST.CDS.515 and Psychrobacter_cryohalolentis_S24_bc20__testmultiplegenomes.RAST.CDS.514

10. Chorismate pyruvatemutase, EC 5.4.99.5
   Chorismate → Prephenate  (cytosol_0)
   Genes: Psychrobacter_cryohalolentis_S24_bc20__testmultiplegenomes.RAST.CDS.1336 or Psychrobacter_cryohalolentis_S24_bc20__testmultiplegenomes.RAST.CDS.1336

11. Prephenate:NAD+ oxidoreductase(decarboxylating), EC 1.3.1.12
   NAD + Prephenate → NADH + CO2 + p-hydroxyphenylpyruvate  (cytosol_0)
   Genes: Psychrobacter_cryohalolentis_S24_bc20__testmultiplegenomes.RAST.CDS.1338 or Psychrobacter_cryohalolentis_S24_bc20__testmultiplegenomes.RAST.CDS.1338

12. Prephenate:NADP+ oxidoreductase(decarboxylating), EC 1.3.1.13
   NADP + Prephenate → NADPH + CO2 + p-hydroxyphenylpyruvate  (cytosol_0)
   Genes: Psychrobacter_cryohalolentis_S24_bc20__testmultiplegenomes.RAST.CDS.1338

13. prephenate hydro lyase decarboxylating phenylpyruvate forming, EC 4.2.1.51, 4.2.1.91
   H+ + Prephenate → H2O + CO2 + Phenylpyruvate  (cytosol_0)
   Genes: Psychrobacter_cryohalolentis_S24_bc20__testmultiplegenomes.RAST.CDS.1336 or Psychrobacter_cryohalolentis_S24_bc20__testmultiplegenomes.RAST.CDS.1336

14. chorismate pyruvate lyase amino accepting anthranilate forming, EC 4.1.3.27
   NH3 + Chorismate → H2O + Pyruvate + H+ + Anthranilate  (cytosol_0)
   Genes: Psychrobacter_cryohalolentis_S24_bc20__testmultiplegenomes.RAST.CDS.2089 and (Psychrobacter_cryohalolentis_S24_bc20__testmultiplegenomes.RAST.CDS.1566 or Psychrobacter_cryohalolentis_S24_bc20__testmultiplegenomes.RAST.CDS.2090)

15. Shikimate NADP plus 3 oxidoreductase, EC 1.1.1.25, 1.1.1.282
   NADP + Shikimate ⇌ NADPH + H+ + 3-Dehydroshikimate  (cytosol_0)
   Genes: Psychrobacter_cryohalolentis_S24_bc20__testmultiplegenomes.RAST.CDS.156

16. Phosphoenolpyruvate D erythrose 4 phosphate C 1 carboxyvinyltransferase phosphate hydrolysing 2 carboxy 2 oxoethyl forming, EC 2.5.1.54, 4.1.2.15
   H2O + Phosphoenolpyruvate + D-Erythrose4-phosphate → Phosphate + DAHP  (cytosol_0)
   Genes: Psychrobacter_cryohalolentis_S24_bc20__testmultiplegenomes.RAST.CDS.1638

17. 2 Dehydro 3 deoxy D arabino heptonate 7 phosphate phosphate lyase cyclyzing, EC 4.2.3.4
   DAHP → Phosphate + 5-Dehydroquinate  (cytosol_0)
   Genes: Psychrobacter_cryohalolentis_S24_bc20__testmultiplegenomes.RAST.CDS.2348

18. 3-Dehydroquinate hydro-lyase, EC 4.2.1.10
   5-Dehydroquinate → H2O + 3-Dehydroshikimate  (cytosol_0)
   Genes: Psychrobacter_cryohalolentis_S24_bc20__testmultiplegenomes.RAST.CDS.1603

19. L-arogenate:NAD+ oxidoreductase, EC 1.3.1.43, 1.3.1.79
   NAD + Pretyrosine → NADH + CO2 + L-Tyrosine  (cytosol_0)
   Genes: Psychrobacter_cryohalolentis_S24_bc20__testmultiplegenomes.RAST.CDS.1338

Subsystem: Phenylalanine, tyrosine and tryptophan biosynthesis